One subsystem of SRR9220382.asm1 (Gibbons-Lab/2021_microbiome_course_data), a genome-scale metabolic model of an organism or community that the file does not name: 5 reactions and 10 genes.
The model file names no subsystems; reactions are grouped by the subsystem or pathway that their identifiers have in BiGG, VMH, KEGG or MetaCyc, so a group may be only a fragment of its pathway.

1. Alanine racemase, EC 5.1.1.1
   L-Alanine ⇌ D-Alanine  (cytosol)
   Genes: k141_19_20 or k141_6_25

2. L-alanine transaminase, EC 2.6.1.2
   2-Oxoglutarate + L-Alanine ⇌ L-Glutamate + Pyruvate  (cytosol)
   Genes: k141_19_34 or k141_19_411 or k141_8_211 or k141_9_231

3. Aspartate transaminase, EC 2.6.1.1
   2-Oxoglutarate + L-Aspartate ⇌ L-Glutamate + Oxaloacetate  (cytosol)
   Genes: k141_19_411 or k141_8_211 or k141_9_231 or k141_9_282

4. L-asparaginase, EC 3.5.1.1, 3.5.1.38, 3.5.5.4
   L-Asparagine + H2O → L-Aspartate + Ammonium  (cytosol)
   Genes: k141_14_123 or k141_19_328 or k141_8_163

5. Asparagine synthase (glutamine-hydrolysing), EC 6.3.5.4
   L-Aspartate + ATP + L-Glutamine + H2O → AMP + L-Asparagine + L-Glutamate + H+ + Diphosphate  (cytosol)
   Genes: k141_19_328

Subsystem: Alanine and Aspartate Metabolism